One subsystem of EMBL GEMs Lactobacillus ingluviei str Autruche 4, a genome-scale metabolic model of Lactobacillus ingluviei str Autruche 4: 7 reactions and 6 genes.
The model file names no subsystems; reactions are grouped by the subsystem or pathway that their identifiers have in BiGG, VMH, KEGG or MetaCyc, so a group may be only a fragment of its pathway.

reaction | equation | compartment | EC | gene rule | PMID
Acetate kinase | Acetate + ATP <=> Acetyl phosphate + ADP | cytosol | 2.7.2.15 | WP_019206822.1 | -
Phosphotransacetylase | Acetyl-CoA + Phosphate <=> Acetyl phosphate + Coenzyme A | cytosol | 2.3.1.8 | WP_019206062.1 or WP_040469764.1 | -
D-Lactaldehyde NAD+ oxidoreductase (glutathione-formylating) | Reduced glutathione + D-Lactaldehyde + Nicotinamide adenine dinucleotide <=> H+ + (R)-S-Lactoylglutathione + Nicotinamide adenine dinucleotide - reduced | cytosol | - | - | -
D-lactate dehydrogenase | D-Lactate + Nicotinamide adenine dinucleotide <=> H+ + Nicotinamide adenine dinucleotide - reduced + Pyruvate | cytosol | 1.1.1.28 | WP_019205421.1 | -
Acetaldehyde dehydrogenase (acetylating) | Acetaldehyde + Coenzyme A + Nicotinamide adenine dinucleotide <=> Acetyl-CoA + H+ + Nicotinamide adenine dinucleotide - reduced | cytosol | 1.2.1.10 | WP_019206896.1 | -
Alcohol dehydrogenase  reverse rxn  acetaldehyde   ethanol | Acetaldehyde + H+ + Nicotinamide adenine dinucleotide - reduced => Ethanol + Nicotinamide adenine dinucleotide | cytosol | 1.1.1.71 | WP_019206177.1 | -
Alcohol dehydrogenase (ethanol) | Ethanol + Nicotinamide adenine dinucleotide <=> Acetaldehyde + H+ + Nicotinamide adenine dinucleotide - reduced | cytosol | 1.1.1.71 | WP_019206177.1 | -

Genes: WP_019206896.1, WP_019206822.1, WP_019206177.1, WP_019205421.1, WP_019206062.1, WP_040469764.1

Subsystem: Pyruvate metabolism